JB_bin_5_pep (JianfengLiu1/Biohydrogen_GEMs_iMeta): NAD Metabolism
Organism: an organism or community that the file does not name
3 reactions and 2 genes.
The model file names no subsystems; reactions are grouped by the subsystem or pathway that their identifiers have in BiGG, VMH, KEGG or MetaCyc, so a group may be only a fragment of its pathway.

1. Nicotinate-mononucleotide adenylyltransferase (NADS2), EC 6.3.5.1
   ATP + Deamino-NAD+ + L-Glutamine + H2O → AMP + L-Glutamate + H+ + NAD+ + Diphosphate  (cytosol)
   Genes: JB_bin_5_GM000106
   Rhea 24384, 24385; KEGG R00257; MetaNetX MNXR97678

2. Purine nucleoside phosphorylase (PNP), EC 2.4.2.1
   Phosphate + N Ribosylnicotinamide ⇌ H+ + Nicotinamide + Alpha-D-Ribose 1-phosphate  (cytosol)
   Genes: JB_bin_5_GM000556
   KEGG R02294; MetaNetX MNXR103048

3. Nucleotide phosphatase (NP1), EC 2.4.2.1
   H+ + Nicotinate + Alpha-D-Ribose 1-phosphate → Nicotinate D-ribonucleoside + Phosphate  (cytosol)
   Genes: JB_bin_5_GM000556
   KEGG R02295; MetaNetX MNXR102011